Cyanoamino acid metabolism in Campylobacter jejuni subsp. jejuni 81116
Subsystem of 407148.6 (emmamglass/PATHGENN), a genome-scale metabolic model of Campylobacter jejuni subsp. jejuni 81116. It holds 3 reactions and 2 genes.
The model file names no subsystems; reactions are grouped by the subsystem or pathway that their identifiers have in BiGG, VMH, KEGG or MetaCyc, so a group may be only a fragment of its pathway.
The model names genes by KEGG entries, such as cju:C8J_0997. These are probably homologs, not this organism's own genes.

- alpha-Aminopropiononitrile + 2 H2O + H+ <-> NH3 + D-Alanine in the cytosol. alpha-Aminopropiononitrile aminohydrolase (EC 3.5.5.1), encoded by cju:C8J_0997.
- 4-Amino-4-cyanobutanoic acid + 2 H2O <-> D-Glutamate + NH3 in the cytosol. gamma-Amino-gamma-cyanobutanoate aminohydrolase (EC 3.5.5.1), encoded by cju:C8J_0997.
- L-3-Cyanoalanine + L-Glutamate <-> gamma-Glutamyl-beta-cyanoalanine + H2O in the cytosol. (5-Glutamyl)-peptide:amino-acid 5-glutamyltransferase (EC 2.3.2.2), encoded by cju:C8J_0033.